AGORA2 Staphylococcus aureus M0953: Purine catabolism
Organism: Staphylococcus aureus M0953
10 reactions and 9 genes.

- 5-amino-1-(5-phospho-D-ribosyl)imidazole-4-carboxylate + H+ → 5-amino-1-(5-phospho-D-ribosyl)imidazole + CO2 in the cytosol. 5aizc decarboxylase (EC 4.1.1.21), encoded by (U3U_RS06860 and U3U_RS06865) or U3U_RS06865 or U3U_RS06860. MetaNetX MNXR81638.
- Adenosine + H2O → Adenine + D-ribose in the cytosol. adenosine hydrolase (EC 3.2.2.8), encoded by U3U_RS16255. MetaNetX MNXR68287.
- 2-deoxyadenosine + phosphate ⇌ 2-Deoxy-D-ribose 1-phosphate + Adenine in the cytosol. Purine-Nucleoside Phosphorylase (Deoxyadenosine) (EC 2.4.2.1), encoded by U3U_RS12285 or U3U_RS15730. Rhea 27745; KEGG R02557; MetaNetX MNXR103344.
- Deoxyguanosine + phosphate ⇌ 2-Deoxy-D-ribose 1-phosphate + Guanine in the cytosol. Purine-Nucleoside Phosphorylase (Deoxyguanosine) (EC 2.4.2.1, 2.4.2.4), encoded by U3U_RS15730 or U3U_RS12285. Rhea 27741; KEGG R01969; MetaNetX MNXR103346.
- Deoxyinosine + phosphate ⇌ 2-Deoxy-D-ribose 1-phosphate + Hypoxanthine in the cytosol. Purine-Nucleoside Phosphorylase (Deoxyinosine) (EC 2.4.2.1, 2.4.2.4), encoded by U3U_RS15730 or U3U_RS12285. Rhea 27753; KEGG R02748; MetaNetX MNXR103348.
- Inosine + phosphate ⇌ Hypoxanthine + alpha-D-Ribose 1-phosphate in the cytosol. Purine-Nucleoside Phosphorylase (Inosine) (EC 2.4.2.1, 2.4.2.15), encoded by U3U_RS15730 or U3U_RS12285. Rhea 27649; KEGG R01863; MetaNetX MNXR103347.
- Guanosine + phosphate ⇌ Guanine + alpha-D-Ribose 1-phosphate in the cytosol. Purine-Nucleoside Phosphorylase (Guanosine) (EC 2.4.2.1, 2.4.2.15), encoded by U3U_RS12285 or U3U_RS15730. Rhea 13236; KEGG R02147; MetaNetX MNXR103345.
- H2O + IMP → Inosine + phosphate in the cytosol. 5-Nucleotidase (IMP) (EC 3.1.3.5, 3.1.3.99), encoded by U3U_RS15230. Rhea 27721; KEGG R01126; MetaNetX MNXR102030.
- 5-Phospho-alpha-D-ribose 1-diphosphate + Xanthine → Diphosphate + Xanthosine 5-phosphate in the cytosol. xanthine phosphoribosyltransferase (EC 2.4.2.22, 2.4.2.8), encoded by 1158704.3.2568.peg. KEGG R02142; MetaNetX MNXR105243.
- Diphosphate + Xanthosine 5-phosphate ⇌ 5-Phospho-alpha-D-ribose 1-diphosphate + Xanthine in the cytosol. Xanthine phosphoribosyltransferase, reversible (EC 2.4.2.22, 2.4.2.8), encoded by U3U_RS04185 or U3U_RS16945. MetaNetX MNXR70076.